One subsystem of blankName (QuantitativeBiology/ai-hackathon-humangem), a genome-scale metabolic model of Homo sapiens: 4157 reactions and 563 genes (part 3 of 19).

323. MAR06022
   acetate [extracellular] + AKG [cytosol] <-> acetate [cytosol] + AKG [extracellular]
   Genes: SLC16A8 or SLC16A6 or SLC16A7 or SLC16A3 or SLC16A1 or SLC16A4 or SLC16A5
   Evidence: PMID 12739169

324. MAR06001
   acetate [cytosol] + acetoacetate [extracellular] <-> acetate [extracellular] + acetoacetate [cytosol]
   Genes: SLC16A8 or SLC16A6 or SLC16A7 or SLC16A3 or SLC16A1 or SLC16A4 or SLC16A5
   Evidence: PMID 12739169

325. MAR04934
   acetate [extracellular] + Na+ [extracellular] -> acetate [cytosol] + Na+ [cytosol]
   Evidence: PMID 12107270, 12739169, 12829793, 17245649, 18375207, 8476015, 8557697, 9786900

326. MAR06008
   2-hydroxybutyrate [cytosol] + acetate [extracellular] <-> 2-hydroxybutyrate [extracellular] + acetate [cytosol]
   Genes: SLC16A8 or SLC16A6 or SLC16A7 or SLC16A3 or SLC16A1 or SLC16A4 or SLC16A5
   Evidence: PMID 12739169

327. MAR06006
   2-hydroxybutyrate [cytosol] + acetoacetate [extracellular] <-> 2-hydroxybutyrate [extracellular] + acetoacetate [cytosol]
   Genes: SLC16A8 or SLC16A6 or SLC16A7 or SLC16A3 or SLC16A1 or SLC16A4 or SLC16A5
   Evidence: PMID 12739169

328. MAR06007
   2-hydroxybutyrate [cytosol] + pyruvate [extracellular] <-> 2-hydroxybutyrate [extracellular] + pyruvate [cytosol]
   Genes: SLC16A8 or SLC16A6 or SLC16A7 or SLC16A3 or SLC16A1 or SLC16A4 or SLC16A5
   Evidence: PMID 12739169

329. MAR06009
   2-hydroxybutyrate [cytosol] + formate [extracellular] <-> 2-hydroxybutyrate [extracellular] + formate [cytosol]
   Genes: SLC16A8 or SLC16A6 or SLC16A7 or SLC16A3 or SLC16A1 or SLC16A4 or SLC16A5
   Evidence: PMID 12739169

330. MAR06010
   2-hydroxybutyrate [cytosol] + propanoate [extracellular] <-> 2-hydroxybutyrate [extracellular] + propanoate [cytosol]
   Genes: SLC16A8 or SLC16A6 or SLC16A7 or SLC16A3 or SLC16A1 or SLC16A4 or SLC16A5
   Evidence: PMID 12739169

331. MAR06011
   2-hydroxybutyrate [cytosol] + L-lactate [extracellular] <-> 2-hydroxybutyrate [extracellular] + L-lactate [cytosol]
   Genes: SLC16A8 or SLC16A6 or SLC16A7 or SLC16A3 or SLC16A1 or SLC16A4 or SLC16A5
   Evidence: PMID 12739169

332. MAR06012
   2-hydroxybutyrate [cytosol] + butyrate [extracellular] <-> 2-hydroxybutyrate [extracellular] + butyrate [cytosol]
   Genes: SLC16A8 or SLC16A6 or SLC16A7 or SLC16A3 or SLC16A1 or SLC16A4 or SLC16A5
   Evidence: PMID 12739169

333. MAR06013
   2-hydroxybutyrate [cytosol] + retinoate [extracellular] <-> 2-hydroxybutyrate [extracellular] + retinoate [cytosol]
   Genes: SLC16A8 or SLC16A6 or SLC16A7 or SLC16A3 or SLC16A1 or SLC16A4 or SLC16A5
   Evidence: PMID 12739169

334. MAR06030
   2-hydroxybutyrate [cytosol] + AKG [extracellular] <-> 2-hydroxybutyrate [extracellular] + AKG [cytosol]
   Genes: SLC16A8 or SLC16A6 or SLC16A7 or SLC16A3 or SLC16A1 or SLC16A4 or SLC16A5
   Evidence: PMID 12739169

335. MAR06054
   (R)-3-hydroxybutanoate [cytosol] + 2-hydroxybutyrate [extracellular] <-> (R)-3-hydroxybutanoate [extracellular] + 2-hydroxybutyrate [cytosol]
   Genes: SLC16A8 or SLC16A6 or SLC16A7 or SLC16A3 or SLC16A1 or SLC16A4 or SLC16A5
   Evidence: PMID 12739169

336. MAR05018
   (R)-3-hydroxybutanoate [extracellular] + H+ [extracellular] -> (R)-3-hydroxybutanoate [cytosol] + H+ [cytosol]
   Genes: SLC16A8 or SLC16A6 or SLC16A7 or SLC16A3 or SLC16A1 or SLC16A4 or SLC16A5
   Evidence: PMID 12739169, 18305372

337. MAR06021
   (R)-3-hydroxybutanoate [cytosol] + pyruvate [extracellular] <-> (R)-3-hydroxybutanoate [extracellular] + pyruvate [cytosol]
   Genes: SLC16A8 or SLC16A6 or SLC16A7 or SLC16A3 or SLC16A1 or SLC16A4 or SLC16A5
   Evidence: PMID 12739169

338. MAR06029
   (R)-3-hydroxybutanoate [cytosol] + AKG [extracellular] <-> (R)-3-hydroxybutanoate [extracellular] + AKG [cytosol]
   Genes: SLC16A8 or SLC16A6 or SLC16A7 or SLC16A3 or SLC16A1 or SLC16A4 or SLC16A5
   Evidence: PMID 12739169

339. MAR06036
   (R)-3-hydroxybutanoate [cytosol] + acetate [extracellular] <-> (R)-3-hydroxybutanoate [extracellular] + acetate [cytosol]
   Genes: SLC16A8 or SLC16A6 or SLC16A7 or SLC16A3 or SLC16A1 or SLC16A4 or SLC16A5
   Evidence: PMID 12739169

340. MAR06041
   (R)-3-hydroxybutanoate [cytosol] + formate [extracellular] <-> (R)-3-hydroxybutanoate [extracellular] + formate [cytosol]
   Genes: SLC16A8 or SLC16A6 or SLC16A7 or SLC16A3 or SLC16A1 or SLC16A4 or SLC16A5
   Evidence: PMID 12739169

341. MAR06045
   (R)-3-hydroxybutanoate [cytosol] + propanoate [extracellular] <-> (R)-3-hydroxybutanoate [extracellular] + propanoate [cytosol]
   Genes: SLC16A8 or SLC16A6 or SLC16A7 or SLC16A3 or SLC16A1 or SLC16A4 or SLC16A5
   Evidence: PMID 12739169

342. MAR06047
   (R)-3-hydroxybutanoate [cytosol] + acetoacetate [extracellular] <-> (R)-3-hydroxybutanoate [extracellular] + acetoacetate [cytosol]
   Genes: SLC16A8 or SLC16A6 or SLC16A7 or SLC16A3 or SLC16A1 or SLC16A4 or SLC16A5
   Evidence: PMID 12739169

343. MAR06050
   (R)-3-hydroxybutanoate [cytosol] + L-lactate [extracellular] <-> (R)-3-hydroxybutanoate [extracellular] + L-lactate [cytosol]
   Genes: SLC16A8 or SLC16A6 or SLC16A7 or SLC16A3 or SLC16A1 or SLC16A4 or SLC16A5
   Evidence: PMID 12739169

344. MAR06052
   (R)-3-hydroxybutanoate [cytosol] + butyrate [extracellular] <-> (R)-3-hydroxybutanoate [extracellular] + butyrate [cytosol]
   Genes: SLC16A8 or SLC16A6 or SLC16A7 or SLC16A3 or SLC16A1 or SLC16A4 or SLC16A5
   Evidence: PMID 12739169

345. MAR06053
   (R)-3-hydroxybutanoate [cytosol] + retinoate [extracellular] <-> (R)-3-hydroxybutanoate [extracellular] + retinoate [cytosol]
   Genes: SLC16A8 or SLC16A6 or SLC16A7 or SLC16A3 or SLC16A1 or SLC16A4 or SLC16A5
   Evidence: PMID 12739169

346. MAR06005
   acetoacetate [cytosol] + retinoate [extracellular] <-> acetoacetate [extracellular] + retinoate [cytosol]
   Genes: SLC16A8 or SLC16A6 or SLC16A7 or SLC16A3 or SLC16A1 or SLC16A4 or SLC16A5
   Evidence: PMID 12739169

347. MAR04976
   acetoacetate [extracellular] + H+ [extracellular] -> acetoacetate [cytosol] + H+ [cytosol]
   Genes: SLC16A8 or SLC16A6 or SLC16A7 or SLC16A3 or SLC16A1 or SLC16A4 or SLC16A5
   Evidence: PMID 12107270, 12739169, 12829793, 17173541, 17245649, 18305372, 18375207, 8476015, 8557697, 9786900

348. MAR06000
   acetoacetate [cytosol] + pyruvate [extracellular] <-> acetoacetate [extracellular] + pyruvate [cytosol]
   Genes: SLC16A8 or SLC16A6 or SLC16A7 or SLC16A3 or SLC16A1 or SLC16A4 or SLC16A5
   Evidence: PMID 12739169

349. MAR06002
   acetoacetate [cytosol] + formate [extracellular] <-> acetoacetate [extracellular] + formate [cytosol]
   Genes: SLC16A8 or SLC16A6 or SLC16A7 or SLC16A3 or SLC16A1 or SLC16A4 or SLC16A5
   Evidence: PMID 12739169

350. MAR06003
   acetoacetate [cytosol] + propanoate [extracellular] <-> acetoacetate [extracellular] + propanoate [cytosol]
   Genes: SLC16A8 or SLC16A6 or SLC16A7 or SLC16A3 or SLC16A1 or SLC16A4 or SLC16A5
   Evidence: PMID 12739169

351. MAR06004
   acetoacetate [extracellular] + L-lactate [cytosol] <-> acetoacetate [cytosol] + L-lactate [extracellular]
   Genes: SLC16A8 or SLC16A6 or SLC16A7 or SLC16A3 or SLC16A1 or SLC16A4 or SLC16A5
   Evidence: PMID 12739169

352. MAR06025
   acetoacetate [extracellular] + AKG [cytosol] <-> acetoacetate [cytosol] + AKG [extracellular]
   Genes: SLC16A8 or SLC16A6 or SLC16A7 or SLC16A3 or SLC16A1 or SLC16A4 or SLC16A5
   Evidence: PMID 12739169

353. MAR06046
   acetoacetate [cytosol] + butyrate [extracellular] <-> acetoacetate [extracellular] + butyrate [cytosol]
   Genes: SLC16A8 or SLC16A6 or SLC16A7 or SLC16A3 or SLC16A1 or SLC16A4 or SLC16A5
   Evidence: PMID 12739169

354. MAR00155
   butyrate [extracellular] <-> butyrate [cytosol]
   Genes: SLC27A6 or FABP3 or SLC27A1 or CD36 or SLC27A3 or FABP2 or FABP1 or FABP7 or FABP5 or SLC27A4 or FABP6 or FABP4 or FABP12 or FABP9

355. MAR06019
   butyrate [cytosol] + pyruvate [extracellular] <-> butyrate [extracellular] + pyruvate [cytosol]
   Genes: SLC16A8 or SLC16A6 or SLC16A7 or SLC16A3 or SLC16A1 or SLC16A4 or SLC16A5
   Evidence: PMID 12739169

356. MAR06027
   AKG [cytosol] + butyrate [extracellular] <-> AKG [extracellular] + butyrate [cytosol]
   Genes: SLC16A8 or SLC16A6 or SLC16A7 or SLC16A3 or SLC16A1 or SLC16A4 or SLC16A5
   Evidence: PMID 12739169

357. MAR06023
   AKG [cytosol] + formate [extracellular] <-> AKG [extracellular] + formate [cytosol]
   Genes: SLC16A8 or SLC16A6 or SLC16A7 or SLC16A3 or SLC16A1 or SLC16A4 or SLC16A5
   Evidence: PMID 12739169

358. MAR06024
   AKG [cytosol] + propanoate [extracellular] <-> AKG [extracellular] + propanoate [cytosol]
   Genes: SLC16A8 or SLC16A6 or SLC16A7 or SLC16A3 or SLC16A1 or SLC16A4 or SLC16A5
   Evidence: PMID 12739169

359. MAR06026
   AKG [cytosol] + L-lactate [extracellular] <-> AKG [extracellular] + L-lactate [cytosol]
   Genes: SLC16A8 or SLC16A6 or SLC16A7 or SLC16A3 or SLC16A1 or SLC16A4 or SLC16A5
   Evidence: PMID 12739169

360. MAR06028
   AKG [cytosol] + retinoate [extracellular] <-> AKG [extracellular] + retinoate [cytosol]
   Genes: SLC16A8 or SLC16A6 or SLC16A7 or SLC16A3 or SLC16A1 or SLC16A4 or SLC16A5
   Evidence: PMID 12739169

361. Transport of Kynurenic Acid
   AKG [cytosol] + 4-hydroxy-2-quinolinecarboxylic acid [extracellular] <-> 4-hydroxy-2-quinolinecarboxylic acid [cytosol] + AKG [extracellular]
   Genes: SLC22A8 or SLC22A6

362. Transport of Kynurenic Acid
   4-hydroxy-2-quinolinecarboxylic acid [extracellular] <-> 4-hydroxy-2-quinolinecarboxylic acid [cytosol]

363. Transport of 2-Oxoadipate by Alpha-Ketoglutarate Antiport, EC 3.1.1.4
   2-oxoadipate [cytosol] + AKG [extracellular] <-> AKG [cytosol] + 2-oxoadipate [extracellular]

364. MAR09623
   AKG [cytosol] + dehydroepiandrosterone sulfate [extracellular] -> AKG [extracellular] + dehydroepiandrosterone sulfate [cytosol]
   Genes: SLC22A7 or SLC22A11

365. Transport of Homovanillate by Oat3
   AKG [extracellular] + homovanillate [cytosol] <-> AKG [cytosol] + homovanillate [extracellular]
   Genes: SLC22A8
   Evidence: PMID 11967025, 12679720, 21865262

366. MAR09624
   AKG [cytosol] + estrone 3-sulfate [extracellular] -> AKG [extracellular] + estrone 3-sulfate [cytosol]
   Genes: SLC22A7 or SLC22A11

367. Transport of 3-Hydroxy-Glutarate, Extracellular, Antiport
   AKG [extracellular] + 3-Hydroxy-Glutarate [cytosol] <-> AKG [cytosol] + 3-Hydroxy-Glutarate [extracellular]
   Genes: SLC22A8

368. MAR08022
   AKG [cytosol] + L-2-aminoadipate [mitochondria] <-> AKG [mitochondria] + L-2-aminoadipate [cytosol]
   Genes: SLC25A21

369. MAR04237
   2-oxoadipate [cytosol] + AKG [mitochondria] <-> 2-oxoadipate [mitochondria] + AKG [cytosol]
   Genes: SLC25A21
   Evidence: PMID 14598172

370. MAR04851
   AKG [cytosol] + succinate [mitochondria] <-> AKG [mitochondria] + succinate [cytosol]
   Genes: SLC25A10
   Evidence: PMID 14598172, 17173541, 18406340, 10585886, 4424886, 4441366, 5099217, 8329439

371. MAR04852
   AKG [cytosol] + malate [mitochondria] <-> AKG [mitochondria] + malate [cytosol]
   Genes: SLC25A11
   Evidence: PMID 14598172, 17173541, 18406340, 10585886, 4424886, 4441366, 5099217, 8329439

372. MAR06286
   AKG [mitochondria] + citrate [cytosol] + H+ [cytosol] -> AKG [cytosol] + citrate [mitochondria] + H+ [mitochondria]
   Genes: SLC25A1
   Evidence: PMID 14598172

373. MAR06330
   AKG [cytosol] + Pi [mitochondria] -> AKG [mitochondria] + Pi [cytosol]
   Genes: SLC25A10
   Evidence: PMID 14598172, 10585886, 4424886, 4441366, 5099217, 8329439

374. MAR06289
   AKG [mitochondria] + H+ [cytosol] + isocitrate [cytosol] -> AKG [cytosol] + H+ [mitochondria] + isocitrate [mitochondria]
   Genes: SLC25A1
   Evidence: PMID 14598172

375. MAR00713
   AKG [cytosol] + isocitrate [peroxisome] -> AKG [peroxisome] + isocitrate [cytosol]
   Genes: HIF1A
   Evidence: PMID 16919238, 14598172, 18406340, 8132483, 16919238, 17173541

376. MAR07797
   AKG [cytosol] <-> AKG [peroxisome]

377. MAR04972
   citrate [cytosol] + isocitrate [mitochondria] <-> citrate [mitochondria] + isocitrate [cytosol]
   Genes: SLC25A1
   Evidence: PMID 14598172

378. MAR04964
   citrate [mitochondria] + H+ [mitochondria] + malate [cytosol] -> citrate [cytosol] + H+ [cytosol] + malate [mitochondria]
   Genes: SLC25A1
   Evidence: PMID 14598172, 18406340, 8132483, 16919238, 17173541

379. MAR04971
   citrate [mitochondria] + PEP [cytosol] <-> citrate [cytosol] + PEP [mitochondria]
   Genes: SLC25A1
   Evidence: PMID 14598172

380. MAR06276
   cis-aconitate [cytosol] + citrate [mitochondria] <-> cis-aconitate [mitochondria] + citrate [cytosol]
   Genes: SLC25A1
   Evidence: PMID 14598172

381. MAR06277
   cis-aconitate [cytosol] + isocitrate [mitochondria] <-> cis-aconitate [mitochondria] + isocitrate [cytosol]
   Genes: SLC25A1
   Evidence: PMID 14598172

382. MAR06298
   cis-aconitate [mitochondria] + PEP [cytosol] <-> cis-aconitate [cytosol] + PEP [mitochondria]
   Genes: SLC25A1
   Evidence: PMID 14598172

383. MAR06293
   AKG [mitochondria] + cis-aconitate [cytosol] + H+ [cytosol] -> AKG [cytosol] + cis-aconitate [mitochondria] + H+ [mitochondria]
   Genes: SLC25A1
   Evidence: PMID 14598172

384. Mitochondrial Carrier (Mc) Tcdb:2.A.29.7.2
   AKG [cytosol] + isocitrate [mitochondria] <-> AKG [mitochondria] + isocitrate [cytosol]
   Genes: SLC25A1
   Evidence: PMID 14598172, 16919238, 17173541, 18406340, 8132483

385. Mitochondrial Carrier (Mc) Tcdb:2.A.29.7.2
   AKG [cytosol] + citrate [mitochondria] <-> AKG [mitochondria] + citrate [cytosol]
   Genes: SLC25A1
   Evidence: PMID 14598172, 16919238, 17173541, 18406340, 8132483

386. Mitochondrial Carrier (Mc) Tcdb:2.A.29.7.2
   AKG [cytosol] + cis-aconitate [mitochondria] <-> AKG [mitochondria] + cis-aconitate [cytosol]
   Genes: SLC25A1
   Evidence: PMID 14598172, 16919238, 17173541, 18406340, 8132483

387. MAR06294
   cis-aconitate [cytosol] + H+ [cytosol] + succinate [mitochondria] -> cis-aconitate [mitochondria] + H+ [mitochondria] + succinate [cytosol]
   Genes: SLC25A1
   Evidence: PMID 14598172

388. Mitochondrial Carrier (Mc) Tcdb:2.A.29.7.2
   cis-aconitate [mitochondria] + succinate [cytosol] <-> cis-aconitate [cytosol] + succinate [mitochondria]
   Genes: SLC25A1
   Evidence: PMID 14598172, 16919238, 17173541, 18406340, 8132483

389. MAR06295
   cis-aconitate [cytosol] + H+ [cytosol] + malate [mitochondria] -> cis-aconitate [mitochondria] + H+ [mitochondria] + malate [cytosol]
   Genes: SLC25A1
   Evidence: PMID 14598172

390. Mitochondrial Carrier (Mc) Tcdb:2.A.29.7.2
   cis-aconitate [mitochondria] + malate [cytosol] <-> cis-aconitate [cytosol] + malate [mitochondria]
   Genes: SLC25A1
   Evidence: PMID 14598172, 16919238, 17173541, 18406340, 8132483

391. MAR06296
   cis-aconitate [cytosol] + H+ [cytosol] + oxalate [mitochondria] -> cis-aconitate [mitochondria] + H+ [mitochondria] + oxalate [cytosol]
   Genes: SLC25A1
   Evidence: PMID 14598172

392. Mitochondrial Carrier (Mc) Tcdb:2.A.29.7.2
   cis-aconitate [mitochondria] + oxalate [cytosol] <-> cis-aconitate [cytosol] + oxalate [mitochondria]
   Genes: SLC25A1
   Evidence: PMID 14598172, 16919238, 17173541, 18406340, 8132483

393. Transport of Cis-Aconitate, Extracellular
   cis-aconitate [cytosol] + 3 Na+ [cytosol] <-> 3 Na+ [extracellular] + cis-aconitate [extracellular]

394. MAR06288
   citrate [cytosol] + H+ [cytosol] + oxalate [mitochondria] -> citrate [mitochondria] + H+ [mitochondria] + oxalate [cytosol]
   Genes: SLC25A1
   Evidence: PMID 14598172

395. MAR04957
   citrate [mitochondria] -> citrate [cytosol]

396. MAR06287
   citrate [cytosol] + H+ [cytosol] + succinate [mitochondria] -> citrate [mitochondria] + H+ [mitochondria] + succinate [cytosol]
   Genes: SLC25A1
   Evidence: PMID 14598172

397. Citrate Transport, Mitochondrial, EC 4.2.1.56
   citrate [cytosol] + malate [mitochondria] <-> citrate [mitochondria] + malate [cytosol]
   Genes: SLC25A1
   Evidence: PMID 14598172

398. Mitochondrial Carrier (Mc) Tcdb:2.A.29.7.2
   citrate [cytosol] + succinate [mitochondria] <-> citrate [mitochondria] + succinate [cytosol]
   Genes: SLC25A1
   Evidence: PMID 14598172, 16919238, 17173541, 18406340, 8132483

399. Mitochondrial Carrier (Mc) Tcdb:2.A.29.7.2
   citrate [mitochondria] + oxalate [cytosol] <-> citrate [cytosol] + oxalate [mitochondria]
   Genes: SLC25A1
   Evidence: PMID 14598172, 16919238, 17173541, 18406340, 8132483

400. MAR06292
   H+ [cytosol] + isocitrate [cytosol] + oxalate [mitochondria] -> H+ [mitochondria] + isocitrate [mitochondria] + oxalate [cytosol]
   Genes: SLC25A1
   Evidence: PMID 14598172

401. MAR06297
   isocitrate [mitochondria] + PEP [cytosol] <-> isocitrate [cytosol] + PEP [mitochondria]
   Genes: SLC25A1
   Evidence: PMID 14598172

402. MAR06290
   H+ [cytosol] + isocitrate [cytosol] + succinate [mitochondria] -> H+ [mitochondria] + isocitrate [mitochondria] + succinate [cytosol]
   Genes: SLC25A1
   Evidence: PMID 14598172

403. Mitochondrial Carrier (Mc) Tcdb:2.A.29.7.2
   isocitrate [mitochondria] + malate [cytosol] <-> isocitrate [cytosol] + malate [mitochondria]
   Genes: SLC25A1
   Evidence: PMID 14598172, 16919238, 17173541, 18406340, 8132483

404. MAR06291
   H+ [cytosol] + isocitrate [cytosol] + malate [mitochondria] -> H+ [mitochondria] + isocitrate [mitochondria] + malate [cytosol]
   Genes: SLC25A1
   Evidence: PMID 14598172

405. Mitochondrial Carrier (Mc) Tcdb:2.A.29.7.2
   isocitrate [mitochondria] + succinate [cytosol] <-> isocitrate [cytosol] + succinate [mitochondria]
   Genes: SLC25A1
   Evidence: PMID 14598172, 16919238, 17173541, 18406340, 8132483

406. MAR06986
   isocitrate [cytosol] <-> isocitrate [peroxisome]

407. Mitochondrial Carrier (Mc) Tcdb:2.A.29.7.2
   isocitrate [mitochondria] + oxalate [cytosol] <-> isocitrate [cytosol] + oxalate [mitochondria]
   Genes: SLC25A1
   Evidence: PMID 14598172, 16919238, 17173541, 18406340, 8132483

408. Transport of Isocitrate
   isocitrate [extracellular] <-> isocitrate [cytosol]

409. MAR04854
   fumarate [cytosol] + succinate [mitochondria] <-> fumarate [mitochondria] + succinate [cytosol]
   Genes: SLC25A10
   Evidence: PMID 14598172, 17173541, 18406340, 10585886, 4424886, 4441366, 5099217, 8329439

410. MAR04855
   fumarate [cytosol] + malate [mitochondria] <-> fumarate [mitochondria] + malate [cytosol]
   Genes: SLC25A11
   Evidence: PMID 14598172, 17173541, 18406340, 10585886, 4424886, 4441366, 5099217, 8329439

411. MAR06521
   fumarate [cytosol] + thiosulfate [mitochondria] <-> fumarate [mitochondria] + thiosulfate [cytosol]
   Genes: SLC25A10

412. MAR08741
   fumarate [cytosol] + sulfite [mitochondria] <-> fumarate [mitochondria] + sulfite [cytosol]
   Genes: SLC25A10

413. MAR08742
   fumarate [cytosol] + sulfate [mitochondria] <-> fumarate [mitochondria] + sulfate [cytosol]
   Genes: SLC25A10

414. MAR01913
   2 ATP [cytosol] + 2 H2O [cytosol] + sulfate [cytosol] -> 2 ADP [cytosol] + 2 H+ [cytosol] + 2 Pi [cytosol] + sulfate [extracellular]
   Evidence: PMID 15297262

415. MAR01914
   HCO3- [cytosol] + sulfate [extracellular] -> HCO3- [extracellular] + sulfate [cytosol]
   Genes: SLC26A3 or SLC26A8 or SLC26A1 or SLC26A7 or SLC26A2 or SLC26A9 or SLC26A11
   Evidence: PMID 12759755

416. Transport of Deoxycholate, Antiport with Bicarbonate
   3alpha,12alpha-dihydroxy-5beta-cholanate [cytosol] + HCO3- [extracellular] <-> HCO3- [cytosol] + 3alpha,12alpha-dihydroxy-5beta-cholanate [extracellular]
   Evidence: PMID 9334206

417. MAR04946
   2 HCO3- [cytosol] + sulfate [extracellular] -> 2 HCO3- [extracellular] + sulfate [cytosol]
   Genes: SLC26A3 or SLC26A8 or SLC26A1 or SLC26A7 or SLC26A2 or SLC26A9 or SLC26A11
   Evidence: PMID 12759755

418. Transport of Taurodeoxycholate, Antiport with Bicarbonate
   HCO3- [extracellular] + taurodeoxycholate [cytosol] <-> HCO3- [cytosol] + taurodeoxycholate [extracellular]
   Evidence: PMID 9334206

419. MAR05432
   HCO3- [cytosol] + Na+ [cytosol] -> HCO3- [extracellular] + Na+ [extracellular]
   Genes: SLC4A7

420. Transport of 5Beta-Cholestane-3Alpha, 7Alpha, 12Alpha, 24S, 25-Pentol, Atiport with Bicarbonate
   HCO3- [extracellular] + 5beta-cholestane-3alpha,7alpha,12alpha,24s,25-pentol [cytosol] <-> HCO3- [cytosol] + 5beta-cholestane-3alpha,7alpha,12alpha,24s,25-pentol [extracellular]
   Evidence: PMID 9334206

421. MAR05448
   HCO3- [cytosol] + 2 Na+ [cytosol] -> HCO3- [extracellular] + 2 Na+ [extracellular]
   Genes: SLC4A4 or SLC4A5
   Evidence: PMID 14722772

422. Malonate Transport, Antiport with Bicarbonate
   HCO3- [extracellular] + malonate [cytosol] <-> HCO3- [cytosol] + malonate [extracellular]
   Evidence: PMID 3627105

423. MAR06096
   HCO3- [cytosol] + thyroxine [extracellular] -> HCO3- [extracellular] + thyroxine [cytosol]
   Genes: SLCO1A2 or SLCO4A1 or SLCO1B1 or SLCO1C1

424. 12-Dehydrocholic acid transport via bicarbonate countertransport
   HCO3- [cytosol] + 12-Dehydrocholic acid; 12-Oxodeoxycholic acid; 12oxo-3alpha,7alpha-Dihydroxy-5beta-cholan-24-oic acid [extracellular] <-> HCO3- [extracellular] + 12-Dehydrocholic acid; 12-Oxodeoxycholic acid; 12oxo-3alpha,7alpha-Dihydroxy-5beta-cholan-24-oic acid [cytosol]
   Genes: SLCO1B3 or SLCO1B1 or SLC51A or SLC51B
   Evidence: PMID 25210150, 26579438

425. 12-Dehydrocholic acid ABC bile acid transporter
   ATP [cytosol] + H2O [cytosol] + 12-Dehydrocholic acid; 12-Oxodeoxycholic acid; 12oxo-3alpha,7alpha-Dihydroxy-5beta-cholan-24-oic acid [cytosol] -> ADP [cytosol] + H+ [cytosol] + Pi [cytosol] + 12-Dehydrocholic acid; 12-Oxodeoxycholic acid; 12oxo-3alpha,7alpha-Dihydroxy-5beta-cholan-24-oic acid [extracellular]
   Genes: ABCC2 or ABCB11 or ABCC3 or ABCC4
   Evidence: PMID 25210150, 26579438, 23506869

426. 12-Dehydrocholic acid transport via sodium cotransport
   2 Na+ [extracellular] + 12-Dehydrocholic acid; 12-Oxodeoxycholic acid; 12oxo-3alpha,7alpha-Dihydroxy-5beta-cholan-24-oic acid [extracellular] -> 2 Na+ [cytosol] + 12-Dehydrocholic acid; 12-Oxodeoxycholic acid; 12oxo-3alpha,7alpha-Dihydroxy-5beta-cholan-24-oic acid [cytosol]
   Genes: SLC10A1 or SLC10A2
   Evidence: PMID 25210150, 26579438

427. 3-Dehydrochenodeoxycholic acid transport via bicarbonate countertransport
   HCO3- [cytosol] + 3-Dehydrochenodeoxychollyc acid; 7oxo-3alpha-hydroxy-5beta-cholan-24-oic acid [extracellular] <-> HCO3- [extracellular] + 3-Dehydrochenodeoxychollyc acid; 7oxo-3alpha-hydroxy-5beta-cholan-24-oic acid [cytosol]
   Genes: SLCO1B3 or SLCO1B1 or SLC51A or SLC51B
   Evidence: PMID 25210150, 26579438

428. 3-Dehydrocholic acid  transport via bicarbonate countertransport
   HCO3- [cytosol] + 3-Dehydrocholic acid; 3oxo-7alpha,12alpha-Dihydroxy-5beta-cholan-24-oic acid [extracellular] <-> HCO3- [extracellular] + 3-Dehydrocholic acid; 3oxo-7alpha,12alpha-Dihydroxy-5beta-cholan-24-oic acid [cytosol]
   Genes: SLCO1B3 or SLCO1B1 or SLC51A or SLC51B
   Evidence: PMID 25210150, 26579438

429. 3-dehydro-deoxycholic acid transport via bicarbonate countertransport
   HCO3- [cytosol] + 3-dehydro-Deoxycholate [extracellular] <-> HCO3- [extracellular] + 3-dehydro-Deoxycholate [cytosol]
   Genes: SLCO1B3 or SLCO1B1 or SLC51A or SLC51B
   Evidence: PMID 25210150, 26579438

430. 3-dehydro-lithocholic acid transport via bicarbonate countertransport
   HCO3- [cytosol] + 3-dehydro-Lithocholate [extracellular] <-> HCO3- [extracellular] + 3-dehydro-Lithocholate [cytosol]
   Genes: SLCO1B3 or SLCO1B1 or SLC51A or SLC51B
   Evidence: PMID 25210150, 26579438

431. 7-Dehydrochenodeoxycholic acid transport via bicarbonate countertransport
   HCO3- [cytosol] + 7-Dehydrochenodeoxycholic acid; 7oxo-3alpha-hydroxy-5beta-cholan-24-oic acid [extracellular] <-> HCO3- [extracellular] + 7-Dehydrochenodeoxycholic acid; 7oxo-3alpha-hydroxy-5beta-cholan-24-oic acid [cytosol]
   Genes: SLCO1B3 or SLCO1B1 or SLC51A or SLC51B
   Evidence: PMID 25210150, 26579438

432. 7-Dehydrocholic acid transport via bicarbonate countertransport
   HCO3- [cytosol] + 7-Dehydrocholic acid; 7-Oxodeoxycholic acid; 7oxo-3alpha,12alpha-Dihydroxy-5beta-cholan-24-oic acid [extracellular] <-> HCO3- [extracellular] + 7-Dehydrocholic acid; 7-Oxodeoxycholic acid; 7oxo-3alpha,12alpha-Dihydroxy-5beta-cholan-24-oic acid [cytosol]
   Genes: SLCO1B3 or SLCO1B1 or SLC51A or SLC51B
   Evidence: PMID 25210150, 26579438

433. Cholic acid 3-sulfate transport via bicarbonate countertransport
   HCO3- [cytosol] + Cholic acid 3-sulfate [extracellular] <-> HCO3- [extracellular] + Cholic acid 3-sulfate [cytosol]
   Genes: SLCO1B3 or SLCO1B1
   Evidence: PMID 19131563

434. Chenodeoxycholic acid 3-sulfate transport via bicarbonate countertransport
   HCO3- [cytosol] + sulfochenodeoxycholate [extracellular] <-> HCO3- [extracellular] + sulfochenodeoxycholate [cytosol]
   Genes: SLCO1B3 or SLCO1B1
   Evidence: PMID 19131563

435. Coprostanol transport via bicarbonate countertransport
   HCO3- [cytosol] + Coprostanol [extracellular] <-> HCO3- [extracellular] + Coprostanol [cytosol]
   Genes: SLCO1B3 or SLCO1B1 or SLC51A or SLC51B
   Evidence: PMID 25210150, 26579438

436. Deoxycholic acid 3-sulfate transport via bicarbonate countertransport
   HCO3- [cytosol] + Deoxycholic acid 3-sulfate [extracellular] <-> HCO3- [extracellular] + Deoxycholic acid 3-sulfate [cytosol]
   Genes: SLCO1B3 or SLCO1B1
   Evidence: PMID 19131563

437. Glycocholic acid 3-sulfate transport via bicarbonate countertransport
   HCO3- [cytosol] + Glycocholic acid 3-sulfate [extracellular] <-> HCO3- [extracellular] + Glycocholic acid 3-sulfate [cytosol]
   Genes: SLCO1B3 or SLCO1B1
   Evidence: PMID 19131563

438. Glycochenodeoxycholic acid 3-sulfate via bicarbonate countertransport
   HCO3- [cytosol] + Glycochenodeoxycholic acid 3-sulfate [extracellular] <-> HCO3- [extracellular] + Glycochenodeoxycholic acid 3-sulfate [cytosol]
   Genes: SLCO1B3 or SLCO1B1
   Evidence: PMID 19131563

439. Glycodeoxycholic acid 3-sulfate via bicarbonate countertransport
   HCO3- [cytosol] + Glycodeoxycholic acid 3-sulfate [extracellular] <-> HCO3- [extracellular] + Glycodeoxycholic acid 3-sulfate [cytosol]
   Genes: SLCO1B3 or SLCO1B1
   Evidence: PMID 19131563

440. Glycoursodeoxycholic acid 3-sulfate via bicarbonate countertransport
   HCO3- [cytosol] + Glycoursodeoxycholic acid 3-sulfate [extracellular] <-> HCO3- [extracellular] + Glycoursodeoxycholic acid 3-sulfate [cytosol]
   Genes: SLCO1B3 or SLCO1B1
   Evidence: PMID 19131563

441. hyocholic acid transport via bicarbonate countertransport
   HCO3- [cytosol] + Hyocholic acid; gamma-Muricholate [extracellular] <-> HCO3- [extracellular] + Hyocholic acid; gamma-Muricholate [cytosol]
   Genes: SLCO1B3 or SLCO1B1 or SLC51A or SLC51B
   Evidence: PMID 25210150, 26579438

442. Isochenodeoxycholic acid transport via bicarbonate countertransport
   HCO3- [cytosol] + Isochenodeoxycholic acid; 3beta,7alpha-Dihydroxy-5beta-cholanic acid [extracellular] <-> HCO3- [extracellular] + Isochenodeoxycholic acid; 3beta,7alpha-Dihydroxy-5beta-cholanic acid [cytosol]
   Genes: SLCO1B3 or SLCO1B1 or SLC51A or SLC51B
   Evidence: PMID 25210150, 26579438

443. Isocholic acid transport via bicarbonate countertransport
   HCO3- [cytosol] + Isochenodeoxycholic acid; 3beta,7alpha,12alpha-Trihydroxy-5beta-cholanic acid [extracellular] <-> HCO3- [extracellular] + Isochenodeoxycholic acid; 3beta,7alpha,12alpha-Trihydroxy-5beta-cholanic acid [cytosol]
   Genes: SLCO1B3 or SLCO1B1 or SLC51A or SLC51B
   Evidence: PMID 25210150, 26579438

444. Lithocholic acid 3-sulfate transport via bicarbonate countertransport
   HCO3- [cytosol] + Lithocholic acid 3-sulfate [extracellular] <-> HCO3- [extracellular] + Lithocholic acid 3-sulfate [cytosol]
   Genes: SLCO1B3 or SLCO1B1
   Evidence: PMID 19131563

445. Taurocholic acid 3-sulfate transport via bicarbonate countertransport
   HCO3- [cytosol] + Taurocholic acid 3-sulfate [extracellular] <-> HCO3- [extracellular] + Taurocholic acid 3-sulfate [cytosol]
   Genes: SLCO1B3 or SLCO1B1
   Evidence: PMID 19131563

446. Taurochenodeoxycholic acid 3-sulfate transport via bicarbonate countertransport
   HCO3- [cytosol] + Taurochenodeoxycholic acid 3-sulfate [extracellular] <-> HCO3- [extracellular] + Taurochenodeoxycholic acid 3-sulfate [cytosol]
   Genes: SLCO1B3 or SLCO1B1
   Evidence: PMID 19131563

447. Taurodeoxycholic acid 3-sulfate transport via bicarbonate countertransport
   HCO3- [cytosol] + Taurodeoxycholic acid 3-sulfate [extracellular] <-> HCO3- [extracellular] + Taurodeoxycholic acid 3-sulfate [cytosol]
   Genes: SLCO1B3 or SLCO1B1
   Evidence: PMID 19131563

448. taurohyocholic acid transport via bicarbonate countertransport
   HCO3- [cytosol] + Taurohyocholic acid; N-(3alpha,6alpha,7alpha-Trihydroxy-5beta-cholan-24-oyl)taurine [extracellular] <-> HCO3- [extracellular] + Taurohyocholic acid; N-(3alpha,6alpha,7alpha-Trihydroxy-5beta-cholan-24-oyl)taurine [cytosol]
   Genes: SLCO1B3 or SLCO1B1 or SLC51A or SLC51B
   Evidence: PMID 25210150, 26579438

449. Tauroursodeoxycholic acid 3-sulfate transport via bicarbonate countertransport
   HCO3- [cytosol] + Tauroursodeoxycholic acid 3-sulfate [extracellular] <-> HCO3- [extracellular] + Tauroursodeoxycholic acid 3-sulfate [cytosol]
   Genes: SLCO1B3 or SLCO1B1
   Evidence: PMID 19131563

450. Ursocholic acid transport via bicarbonate countertransport
   HCO3- [cytosol] + Ursocholic acid; 3alpha,7beta,12alpha-Trihydroxy-5beta-cholan-24-oic acid; 3alpha,7beta,12alpha-Trihydroxy-5beta-cholanic acid; 7beta-Hydroxyisocholic acid; 7-Epicholic acid [extracellular] <-> HCO3- [extracellular] + Ursocholic acid; 3alpha,7beta,12alpha-Trihydroxy-5beta-cholan-24-oic acid; 3alpha,7beta,12alpha-Trihydroxy-5beta-cholanic acid; 7beta-Hydroxyisocholic acid; 7-Epicholic acid [cytosol]
   Genes: SLCO1B3 or SLCO1B1 or SLC51A or SLC51B
   Evidence: PMID 25210150, 26579438

451. Ursodeoxycholic acid 3-sulfate transport via bicarbonate countertransport
   HCO3- [cytosol] + Ursodeoxycholic acid 3-sulfate [extracellular] <-> HCO3- [extracellular] + Ursodeoxycholic acid 3-sulfate [cytosol]
   Genes: SLCO1B3 or SLCO1B1
   Evidence: PMID 19131563

452. Ursodeoxycholic acid transport via bicarbonate countertransport
   HCO3- [cytosol] + ursodeoxycholate [extracellular] <-> HCO3- [extracellular] + ursodeoxycholate [cytosol]
   Genes: SLCO1B3 or SLCO1B1 or SLC51A or SLC51B
   Evidence: PMID 25210150, 26579438

453. Transport of Bile Acid, Ursodeoxycholate, Active Transport
   ATP [cytosol] + H2O [cytosol] + ursodeoxycholate [cytosol] -> ADP [cytosol] + H+ [cytosol] + Pi [cytosol] + ursodeoxycholate [extracellular]
   Genes: ABCC2 or ABCB11 or ABCC3 or ABCC4
   Evidence: PMID 19498215

454. Ursodeoxycholic acid transport via sodium cotransport
   2 Na+ [extracellular] + ursodeoxycholate [extracellular] -> 2 Na+ [cytosol] + ursodeoxycholate [cytosol]
   Genes: SLC10A1 or SLC10A2
   Evidence: PMID 25210150, 26579438

455. Ursodeoxycholic acid 3-sulfate ABC bile acid transporter
   ATP [cytosol] + H2O [cytosol] + Ursodeoxycholic acid 3-sulfate [cytosol] -> ADP [cytosol] + H+ [cytosol] + Pi [cytosol] + Ursodeoxycholic acid 3-sulfate [extracellular]
   Genes: ABCC2 or ABCC3 or ABCG2 or ABCC4
   Evidence: PMID 19131563, 25210150

456. Ursocholic acid ABC bile acid transporter
   ATP [cytosol] + H2O [cytosol] + Ursocholic acid; 3alpha,7beta,12alpha-Trihydroxy-5beta-cholan-24-oic acid; 3alpha,7beta,12alpha-Trihydroxy-5beta-cholanic acid; 7beta-Hydroxyisocholic acid; 7-Epicholic acid [cytosol] -> ADP [cytosol] + H+ [cytosol] + Pi [cytosol] + Ursocholic acid; 3alpha,7beta,12alpha-Trihydroxy-5beta-cholan-24-oic acid; 3alpha,7beta,12alpha-Trihydroxy-5beta-cholanic acid; 7beta-Hydroxyisocholic acid; 7-Epicholic acid [extracellular]
   Genes: ABCC2 or ABCB11 or ABCC3 or ABCC4
   Evidence: PMID 25210150, 26579438, 23506869

457. Ursocholic acid transport via sodium cotransport
   2 Na+ [extracellular] + Ursocholic acid; 3alpha,7beta,12alpha-Trihydroxy-5beta-cholan-24-oic acid; 3alpha,7beta,12alpha-Trihydroxy-5beta-cholanic acid; 7beta-Hydroxyisocholic acid; 7-Epicholic acid [extracellular] -> 2 Na+ [cytosol] + Ursocholic acid; 3alpha,7beta,12alpha-Trihydroxy-5beta-cholan-24-oic acid; 3alpha,7beta,12alpha-Trihydroxy-5beta-cholanic acid; 7beta-Hydroxyisocholic acid; 7-Epicholic acid [cytosol]
   Genes: SLC10A1 or SLC10A2
   Evidence: PMID 25210150, 26579438

458. Tauroursodeoxycholic acid 3-sulfate ABC bile acid transporter
   ATP [cytosol] + H2O [cytosol] + Tauroursodeoxycholic acid 3-sulfate [cytosol] -> ADP [cytosol] + H+ [cytosol] + Pi [cytosol] + Tauroursodeoxycholic acid 3-sulfate [extracellular]
   Genes: ABCC2 or ABCC3 or ABCG2 or ABCC4
   Evidence: PMID 19131563, 25210150

459. taurohyocholic acid ABC bile acid transporter
   ATP [cytosol] + H2O [cytosol] + Taurohyocholic acid; N-(3alpha,6alpha,7alpha-Trihydroxy-5beta-cholan-24-oyl)taurine [cytosol] -> ADP [cytosol] + H+ [cytosol] + Pi [cytosol] + Taurohyocholic acid; N-(3alpha,6alpha,7alpha-Trihydroxy-5beta-cholan-24-oyl)taurine [extracellular]
   Genes: ABCC2 or ABCB11 or ABCC3
   Evidence: PMID 25210150, 26579438

460. taurohyocholic acid transport via sodium cotransport
   2 Na+ [extracellular] + Taurohyocholic acid; N-(3alpha,6alpha,7alpha-Trihydroxy-5beta-cholan-24-oyl)taurine [extracellular] -> 2 Na+ [cytosol] + Taurohyocholic acid; N-(3alpha,6alpha,7alpha-Trihydroxy-5beta-cholan-24-oyl)taurine [cytosol]
   Genes: SLC10A1 or SLC10A2
   Evidence: PMID 25210150, 26579438

461. Taurodeoxycholic acid 3-sulfate ABC bile acid transporter
   ATP [cytosol] + H2O [cytosol] + Taurodeoxycholic acid 3-sulfate [cytosol] -> ADP [cytosol] + H+ [cytosol] + Pi [cytosol] + Taurodeoxycholic acid 3-sulfate [extracellular]
   Genes: ABCC2 or ABCC3 or ABCG2 or ABCC4
   Evidence: PMID 19131563, 25210150

462. Taurochenodeoxycholic acid 3-sulfate ABC bile acid transporter
   ATP [cytosol] + H2O [cytosol] + Taurochenodeoxycholic acid 3-sulfate [cytosol] -> ADP [cytosol] + H+ [cytosol] + Pi [cytosol] + Taurochenodeoxycholic acid 3-sulfate [extracellular]
   Genes: ABCC2 or ABCC3 or ABCG2 or ABCC4
   Evidence: PMID 19131563, 25210150

463. Taurocholic acid 3-sulfate ABC bile acid transporter
   ATP [cytosol] + H2O [cytosol] + Taurocholic acid 3-sulfate [cytosol] -> ADP [cytosol] + H+ [cytosol] + Pi [cytosol] + Taurocholic acid 3-sulfate [extracellular]
   Genes: ABCC2 or ABCC3 or ABCG2 or ABCC4
   Evidence: PMID 19131563, 25210150

464. Lithocholic acid 3-sulfate ABC bile acid transporter
   ATP [cytosol] + H2O [cytosol] + Lithocholic acid 3-sulfate [cytosol] -> ADP [cytosol] + H+ [cytosol] + Pi [cytosol] + Lithocholic acid 3-sulfate [extracellular]
   Genes: ABCC2 or ABCC3 or ABCG2 or ABCC4
   Evidence: PMID 19131563, 25210150

465. Isocholic acid ABC bile acid transporter
   ATP [cytosol] + H2O [cytosol] + Isochenodeoxycholic acid; 3beta,7alpha,12alpha-Trihydroxy-5beta-cholanic acid [cytosol] -> ADP [cytosol] + H+ [cytosol] + Pi [cytosol] + Isochenodeoxycholic acid; 3beta,7alpha,12alpha-Trihydroxy-5beta-cholanic acid [extracellular]
   Genes: ABCC2 or ABCB11 or ABCC3 or ABCC4
   Evidence: PMID 25210150, 26579438, 23506869

466. Isocholic acid transport via sodium cotransport
   2 Na+ [extracellular] + Isochenodeoxycholic acid; 3beta,7alpha,12alpha-Trihydroxy-5beta-cholanic acid [extracellular] -> 2 Na+ [cytosol] + Isochenodeoxycholic acid; 3beta,7alpha,12alpha-Trihydroxy-5beta-cholanic acid [cytosol]
   Genes: SLC10A1 or SLC10A2
   Evidence: PMID 25210150, 26579438

467. Isochenodeoxycholic acid ABC bile acid transporter
   ATP [cytosol] + H2O [cytosol] + Isochenodeoxycholic acid; 3beta,7alpha-Dihydroxy-5beta-cholanic acid [cytosol] -> ADP [cytosol] + H+ [cytosol] + Pi [cytosol] + Isochenodeoxycholic acid; 3beta,7alpha-Dihydroxy-5beta-cholanic acid [extracellular]
   Genes: ABCC2 or ABCB11 or ABCC3 or ABCC4
   Evidence: PMID 25210150, 26579438, 23506869

468. Isochenodeoxycholic acid transport via sodium cotransport
   2 Na+ [extracellular] + Isochenodeoxycholic acid; 3beta,7alpha-Dihydroxy-5beta-cholanic acid [extracellular] -> 2 Na+ [cytosol] + Isochenodeoxycholic acid; 3beta,7alpha-Dihydroxy-5beta-cholanic acid [cytosol]
   Genes: SLC10A1 or SLC10A2
   Evidence: PMID 25210150, 26579438

469. hyocholic acid ABC bile acid transporter
   ATP [cytosol] + H2O [cytosol] + Hyocholic acid; gamma-Muricholate [cytosol] -> ADP [cytosol] + H+ [cytosol] + Pi [cytosol] + Hyocholic acid; gamma-Muricholate [extracellular]
   Genes: ABCC2 or ABCB11 or ABCC3
   Evidence: PMID 25210150, 26579438

470. hyocholic acid transport via sodium cotransport
   2 Na+ [extracellular] + Hyocholic acid; gamma-Muricholate [extracellular] -> 2 Na+ [cytosol] + Hyocholic acid; gamma-Muricholate [cytosol]
   Genes: SLC10A1 or SLC10A2
   Evidence: PMID 25210150, 26579438

471. Bile salt transport (hyocholic acid)
   Hyocholic acid; gamma-Muricholate [cytosol] <-> Hyocholic acid; gamma-Muricholate [endoplasmic reticulum]
   Evidence: PMID 15975683

472. Glycoursodeoxycholic acid 3-sulfate ABC bile acid transporter
   ATP [cytosol] + H2O [cytosol] + Glycoursodeoxycholic acid 3-sulfate [cytosol] -> ADP [cytosol] + H+ [cytosol] + Pi [cytosol] + Glycoursodeoxycholic acid 3-sulfate [extracellular]
   Genes: ABCC2 or ABCC3 or ABCG2 or ABCC4
   Evidence: PMID 19131563, 25210150

473. Glycodeoxycholic acid 3-sulfate ABC bile acid transporter
   ATP [cytosol] + H2O [cytosol] + Glycodeoxycholic acid 3-sulfate [cytosol] -> ADP [cytosol] + H+ [cytosol] + Pi [cytosol] + Glycodeoxycholic acid 3-sulfate [extracellular]
   Genes: ABCC2 or ABCC3 or ABCG2 or ABCC4
   Evidence: PMID 19131563, 25210150

474. Glycochenodeoxycholic acid 3-sulfate ABC bile acid transporter
   ATP [cytosol] + H2O [cytosol] + Glycochenodeoxycholic acid 3-sulfate [cytosol] -> ADP [cytosol] + H+ [cytosol] + Pi [cytosol] + Glycochenodeoxycholic acid 3-sulfate [extracellular]
   Genes: ABCC2 or ABCC3 or ABCG2 or ABCC4
   Evidence: PMID 19131563, 25210150

475. Glycocholic acid 3-sulfate ABC bile acid transporter
   ATP [cytosol] + H2O [cytosol] + Glycocholic acid 3-sulfate [cytosol] -> ADP [cytosol] + H+ [cytosol] + Pi [cytosol] + Glycocholic acid 3-sulfate [extracellular]
   Genes: ABCC2 or ABCC3 or ABCG2 or ABCC4
   Evidence: PMID 19131563, 25210150

Subsystem: Transport reactions